One subsystem of Path2Models BMID000000140291, a genome-scale metabolic model of Bacillus cereus (strain ATCC 14579 / DSM 31): 6 reactions and 1 gene.
The model assigns no subsystems; reactions are grouped by the KEGG pathway of their KEGG reaction, so a group may be only a fragment of its pathway. Arrows are two-way because the pipeline did not curate directions.

1. 4,5:9,10-diseco-3-hydroxy-5,9,17-trioxoandrosta-1(10),2-diene-4-oate hydrolase ( (2Z,4Z)-2-hydroxyhexa-2,4-dienoate-forming), EC 3.7.1.17
   H2O + 3-Hydroxy-5,9,17-trioxo-4,5:9,10-disecoandrosta-1(10),2-dien-4-oate <-> H(+) + 2-Hydroxy-cis-hex-2,4-dienoate + 9,17-dioxo-1,2,3,4,10,19-hexanorandrostan-5-oate  (intracellular)

2. 3,4-Dihydroxy-9,10-secoandrosta-1,3,5(10)-triene-9,17-dione:oxygen 4,5-oxidoreductase (decyclizing), EC 1.13.11.25
   H(+) + 3-Hydroxy-5,9,17-trioxo-4,5:9,10-disecoandrosta-1(10),2-dien-4-oate <-> 3,4-dihydroxy-9,10-secoandrosta-1,3,5(10)-triene-9,17-dione + dioxygen  (intracellular)

3. 3-hydroxy-9,10-secoandrosta-1,3,5(10)-triene-9,17-dione,FMNH2:oxygen oxidoreductase, EC 1.14.14.12
   H(+) + H2O + 3,4-dihydroxy-9,10-secoandrosta-1,3,5(10)-triene-9,17-dione + flavin mononucleotide <-> FMNH2 + dioxygen + 3-hydroxy-9,10-secoandrosta-1,3,5(10)-triene-9,17-dione  (intracellular)
   Genes: MetaCyc_GJEU_5333_MONOMER

4. R09885
   3-hydroxy-9,10-secoandrosta-1,3,5(10)-triene-9,17-dione <-> 9alpha-hydroxyandrosta-1,4-diene-3,17-dione  (intracellular)

5. androsta-1,4-diene-3,17-dione,NADH:oxygen oxidoreductase (9alpha-hydroxylating), EC 1.14.13.142
   H2O + 9alpha-hydroxyandrosta-1,4-diene-3,17-dione + NAD(+) <-> H(+) + NADH(2-) + androsta-1,4-diene-3,17-dione + dioxygen  (intracellular)

6. androstenedione:acceptor Delta1-oxidoreductase, EC 1.3.99.4
   androstenedione + an oxidized electron acceptor <-> AH2 + androsta-1,4-diene-3,17-dione  (intracellular)

Subsystem: Steroid degradation